One subsystem of B_fragilis_NCTC9343 (cumbof/muODE), a genome-scale metabolic model of an organism or community that the file does not name: 14 reactions and 9 genes.

1. CTP: 2-C-Methyl-D-erythritol 4-phosphate cytidylyltransferase, EC 2.7.7.60
   CTP + 2-C-methyl-D-erythritol4-phosphate <=> PPi + 4--cytidine5-diphospho-2-C-methyl-D-erythritol  (cytosol)
   Genes: NC_003228_3_3672

2. ATP:4-(Cytidine 5'-diphospho)-2-C-methyl-D-erythritol 2-phosphotransferase, EC 2.7.1.148
   ATP + 4--cytidine5-diphospho-2-C-methyl-D-erythritol => H+ + ADP + 2-phospho-4--cytidine5-diphospho-2-C-methyl-D-erythritol  (cytosol)
   Genes: NC_003228_3_2543

3. 2-Phospho-4-(cytidine 5'-diphospho)-2-C-methyl-D-erythritol CMP-lyase (cyclizing), EC 4.6.1.12
   2-phospho-4--cytidine5-diphospho-2-C-methyl-D-erythritol => CMP + 2-C-methyl-D-erythritol2-4-cyclodiphosphate  (cytosol)
   Genes: NC_003228_3_3714

4. (E)-4-hydroxy-3-methylbut-2-en-1-yl-diphosphate:protein-disulfide, EC 1.17.7.1
   2-C-methyl-D-erythritol2-4-cyclodiphosphate + Protein dithiol => H2O + 1-Hydroxy-2-methyl-2-butenyl 4-diphosphate + Protein disulfide  (cytosol)
   Genes: NC_003228_3_4095

5. isopentenyl-diphosphate:NAD(P)+ oxidoreductase, EC 1.17.7.4
   H+ + NADPH + 1-Hydroxy-2-methyl-2-butenyl 4-diphosphate => H2O + NADP + Isopentenyldiphosphate  (cytosol)
   Genes: NC_003228_3_3476

6. Isopentenyl-diphosphate delta3-delta2-isomerase, EC 5.3.3.2
   Isopentenyldiphosphate <=> DMAPP  (cytosol)

7. 1-hydroxy-2-methyl-2-(E)-butenyl 4-diphosphate reductase (dmpp), EC 1.17.7.4
   H2O + NAD + DMAPP => H+ + NADH + 1-Hydroxy-2-methyl-2-butenyl 4-diphosphate  (cytosol)
   Genes: NC_003228_3_3476

8. dimethyallyl diphosphate:NADP+ oxidoreductase, EC 1.17.7.4
   H+ + NADPH + 1-Hydroxy-2-methyl-2-butenyl 4-diphosphate => H2O + NADP + DMAPP  (cytosol)
   Genes: NC_003228_3_3476

9. isopentenyl-diphosphate:NAD+ oxidoreductase, EC 1.17.7.4
   H+ + NADH + 1-Hydroxy-2-methyl-2-butenyl 4-diphosphate => H2O + NAD + Isopentenyldiphosphate  (cytosol)
   Genes: NC_003228_3_3476

10. (E)-4-hydroxy-3-methylbut-2-enyl-diphosphate synthase, EC 1.17.7.3
   2 H+ + 2-C-methyl-D-erythritol2-4-cyclodiphosphate + 2 Reducedferredoxin => H2O + 1-Hydroxy-2-methyl-2-butenyl 4-diphosphate + 2 Oxidizedferredoxin  (cytosol)
   Genes: NC_003228_3_4095

11. 1-Deoxy-D-xylulose-5-phosphate pyruvate-lyase (carboxylating), EC 2.2.1.7
   Pyruvate + H+ + Glyceraldehyde3-phosphate => CO2 + 1-deoxy-D-xylulose5-phosphate  (cytosol)
   Genes: NC_003228_3_4043 or NC_003228_3_760

12. 1-Deoxy-D-xylulose-5-phosphate isomeroreductase, EC 1.1.1.267
   NADP + 2-C-methyl-D-erythritol4-phosphate <=> H+ + NADPH + 1-deoxy-D-xylulose5-phosphate  (cytosol)
   Genes: NC_003228_3_3428

13. dTDP-4-amino-4,6-dideoxy-D-glucose acetyltransferase, EC 4.6.1.12
   Acetyl-CoA + dTDP-4-amino-4,6-dideoxy-D-galactose => H+ + CoA + dTDP-4-acetamido-4,6-dideoxy-D-galactose  (cytosol)
   Genes: NC_003228_3_2274 or NC_003228_3_3714

14. Isopentenyl phosphate isomerase, EC 5.3.3.2
   Isopentenyl phosphate <=> DMAP  (cytosol)

Subsystem: methylerythritol phosphate pathway II